Pathway: Biosynthesis of nucleotide sugars - Frankia casuarinae
KEGG pathway fra01250
Organism: Frankia casuarinae (Prokaryotes > Bacteria > Actinomycetota > Frankia)
Genes are placed on KEGG's reference pathway by orthology. The organism may not use every step.
Class: Pathway map

GDP-D-Rha4N biosynthesis, Fru-6P => GDP-D-Rha4N (module M01006, complete in this genome)
(1) D-Fructose 6-phosphate <=> D-Mannose 6-phosphate. D-Mannose 6-phosphate <=> D-Fructose 6-phosphate (R00772, EC 5.3.1.8). Catalysed by mannose-6-phosphate isomerase: Francci3_0748; glucose/mannose-6-phosphate isomerase: Francci3_0753.
(2) D-Mannose 6-phosphate <=> D-Mannose 1-phosphate (R01818, EC 5.4.2.8). Catalysed by phosphomannomutase: Francci3_0690, Francci3_0751; mannose-1-phosphate guanylyltransferase / phosphomannomutase: Francci3_1463.
(3) D-Mannose 1-phosphate => GDP-mannose. GTP + D-Mannose 1-phosphate <=> Diphosphate + GDP-mannose (R00885, EC 2.7.7.13). Catalysed by mannose-1-phosphate guanylyltransferase: Francci3_0737; mannose-1-phosphate guanylyltransferase / phosphomannomutase: Francci3_1463.
(4) GDP-mannose => GDP-4-dehydro-6-deoxy-D-mannose. GDP-mannose <=> GDP-4-dehydro-6-deoxy-D-mannose + H2O (R00888, EC 4.2.1.47). Catalysed by GDPmannose 4,6-dehydratase: Francci3_1053, Francci3_1307.
(5) GDP-4-dehydro-6-deoxy-D-mannose => GDP-4-amino-4,6-dideoxy-alpha-D-mannose. GDP-4-amino-4,6-dideoxy-alpha-D-mannose + 2-Oxoglutarate <=> GDP-4-dehydro-6-deoxy-D-mannose + L-Glutamate (R10460, EC 2.6.1.102). Catalysed by perosamine synthetase: Francci3_0223.

UDP-Glc biosynthesis, Glc => UDP-Glc (module M00549, complete in this genome)
(1) alpha-D-Glucose => alpha-D-Glucose 6-phosphate. ATP + alpha-D-Glucose <=> ADP + alpha-D-Glucose 6-phosphate (R01786, EC 2.7.1.2). Catalysed by glucokinase: Francci3_3092, Francci3_3653. Alternatively: Polyphosphate + alpha-D-Glucose <=> Polyphosphate + alpha-D-Glucose 6-phosphate (R02189, EC 2.7.1.63). Catalysed by polyphosphate glucokinase: Francci3_3492.
(2) alpha-D-Glucose 6-phosphate => D-Glucose 1-phosphate. D-Glucose 1-phosphate <=> alpha-D-Glucose 6-phosphate (R00959, EC 5.4.2.2). Catalysed by phosphoglucomutase: Francci3_1231.
(3) D-Glucose 1-phosphate => UDP-glucose. UTP + D-Glucose 1-phosphate <=> Diphosphate + UDP-glucose (R00289, EC 2.7.7.9). Catalysed by UTP--glucose-1-phosphate uridylyltransferase: Francci3_4040.

dTDP-L-Rha biosynthesis, Glc-1P => dTDP-L-Rha (module M00793, complete in this genome)
(1) D-Glucose 1-phosphate => dTDP-glucose. dTTP + D-Glucose 1-phosphate <=> Diphosphate + dTDP-glucose (R02328, EC 2.7.7.24). Catalysed by glucose-1-phosphate thymidylyltransferase: Francci3_0713.
(2) dTDP-glucose => dTDP-4-oxo-6-deoxy-D-glucose. dTDP-glucose <=> dTDP-4-oxo-6-deoxy-D-glucose + H2O (R06513, EC 4.2.1.46). Catalysed by dTDP-glucose 4,6-dehydratase: Francci3_1294, Francci3_1669, Francci3_3551.
(3) dTDP-4-oxo-6-deoxy-D-glucose <=> dTDP-4-dehydro-beta-L-rhamnose (R06514, EC 5.1.3.13). Catalysed by dTDP-4-dehydrorhamnose 3,5-epimerase: Francci3_3752, Francci3_3940.
(4) dTDP-4-dehydro-beta-L-rhamnose => dTDP-L-rhamnose. dTDP-L-rhamnose + NADP+ <=> dTDP-4-dehydro-beta-L-rhamnose + NADPH + H+ (R02777, EC 1.1.1.133). Catalysed by dTDP-4-dehydrorhamnose reductase: Francci3_0715.

UDP-GlcNAc biosynthesis, prokaryotes, Fru-6P => UDP-GlcNAc (module M00909, complete in this genome)
(1) D-Fructose 6-phosphate => D-Glucosamine 6-phosphate. L-Glutamine + D-Fructose 6-phosphate <=> L-Glutamate + D-Glucosamine 6-phosphate (R00768, EC 2.6.1.16). Catalysed by glutamine---fructose-6-phosphate transaminase (isomerizing): Francci3_0617.
(2) D-Glucosamine 6-phosphate => alpha-D-Glucosamine 1-phosphate. alpha-D-Glucosamine 1-phosphate <=> D-Glucosamine 6-phosphate (R02060, EC 5.4.2.10). Catalysed by phosphoglucosamine mutase: Francci3_0616.
(3) alpha-D-Glucosamine 1-phosphate => N-Acetyl-alpha-D-glucosamine 1-phosphate. Acetyl-CoA + alpha-D-Glucosamine 1-phosphate <=> CoA + N-Acetyl-alpha-D-glucosamine 1-phosphate (R05332, EC 2.3.1.157). Catalysed by bifunctional UDP-N-acetylglucosamine pyrophosphorylase / glucosamine-1-phosphate N-acetyltransferase: Francci3_3961.
(4) N-Acetyl-alpha-D-glucosamine 1-phosphate => UDP-N-acetyl-alpha-D-glucosamine. UTP + N-Acetyl-alpha-D-glucosamine 1-phosphate <=> Diphosphate + UDP-N-acetyl-alpha-D-glucosamine (R00416, EC 2.7.7.23). Catalysed by bifunctional UDP-N-acetylglucosamine pyrophosphorylase / glucosamine-1-phosphate N-acetyltransferase: Francci3_3961.

UDP-Gal biosynthesis, Gal => UDP-Gal (module M00554, complete in this genome)
(1) alpha-D-Galactose => alpha-D-Galactose 1-phosphate. ATP + alpha-D-Galactose <=> ADP + alpha-D-Galactose 1-phosphate (R01092, EC 2.7.1.6). Catalysed by galactokinase: Francci3_3451.
(2) alpha-D-Galactose 1-phosphate => UDP-alpha-D-galactose. UDP-glucose + alpha-D-Galactose 1-phosphate <=> D-Glucose 1-phosphate + UDP-alpha-D-galactose (R00955, EC 2.7.7.12). Catalysed by UDPglucose--hexose-1-phosphate uridylyltransferase: Francci3_3452.

Further reactions
  UDP-N-acetyl-alpha-D-glucosamine => UDP-N-acetyl-3-(1-carboxyvinyl)-D-glucosamine. Phosphoenolpyruvate + UDP-N-acetyl-alpha-D-glucosamine <=> UDP-N-acetyl-3-(1-carboxyvinyl)-D-glucosamine + Orthophosphate (R00660, EC 2.5.1.7). Catalysed by UDP-N-acetylglucosamine 1-carboxyvinyltransferase: Francci3_3613, Francci3_3700.
  dTDP-4-oxo-6-deoxy-D-glucose => dTDP-3,4-dioxo-2,6-dideoxy-D-glucose. dTDP-4-oxo-6-deoxy-D-glucose <=> dTDP-3,4-dioxo-2,6-dideoxy-D-glucose + H2O (R05518, EC 4.2.1.159). Catalysed by dTDP-4-dehydro-6-deoxy-alpha-D-glucopyranose 2,3-dehydratase: Francci3_4134.
  D-Glucose 1-phosphate => CDP-glucose. CTP + D-Glucose 1-phosphate <=> Diphosphate + CDP-glucose (R00956, EC 2.7.7.33). Catalysed by glucose-1-phosphate cytidylyltransferase: Francci3_1563, Francci3_3930.
  UDP-N-acetyl-alpha-D-glucosamine => UDP-N-acetyl-2-amino-2-deoxy-D-glucuronate. UDP-N-acetyl-alpha-D-glucosamine + 2 NAD+ + H2O <=> UDP-N-acetyl-2-amino-2-deoxy-D-glucuronate + 2 NADH + 2 H+ (R00421, EC 1.1.1.136). Catalysed by UDP-N-acetyl-D-glucosamine dehydrogenase: Francci3_1309.
  UDP-glucose => UDP-glucuronate. UDP-glucose + H2O + 2 NAD+ <=> UDP-glucuronate + 2 NADH + 2 H+ (R00286, EC 1.1.1.22). Catalysed by UDPglucose 6-dehydrogenase: Francci3_0709, Francci3_3549.
  UDP-N-acetyl-alpha-D-glucosamine <=> UDP-N-acetyl-D-mannosamine (R00420, EC 5.1.3.14). Catalysed by UDP-N-acetylglucosamine 2-epimerase (non-hydrolysing): Francci3_1308.
  UDP-glucose <=> UDP-alpha-D-galactose (R00291, EC 5.1.3.2). Catalysed by UDP-glucose 4-epimerase: Francci3_0224, Francci3_0479, Francci3_0857, Francci3_3475, Francci3_3550.
  D-Glucose 1-phosphate => ADP-glucose. ATP + D-Glucose 1-phosphate <=> Diphosphate + ADP-glucose (R00948, EC 2.7.7.27). Catalysed by glucose-1-phosphate adenylyltransferase: Francci3_1667.
  dTDP-6-deoxy-beta-L-talose <=> dTDP-L-rhamnose (R10279, EC 5.1.3.25). Catalysed by dTDP-L-rhamnose 4-epimerase: Francci3_0976.
  alpha-D-Glucose 6-phosphate <=> D-Fructose 6-phosphate (R13199, EC 5.3.1.9). Catalysed by glucose-6-phosphate isomerase: Francci3_0045; glucose/mannose-6-phosphate isomerase: Francci3_0753.

Modules complete in this genome
  UDP-Glc biosynthesis, Glc => UDP-Glc (M00549)
  UDP-Gal biosynthesis, Gal => UDP-Gal (M00554)
  dTDP-L-Rha biosynthesis, Glc-1P => dTDP-L-Rha (M00793)
  UDP-GlcNAc biosynthesis, prokaryotes, Fru-6P => UDP-GlcNAc (M00909)
  GDP-D-Rha4N biosynthesis, Fru-6P => GDP-D-Rha4N (M01006)
  GDP-Man biosynthesis, Fru-6P => GDP-Man (M01000)
